Exchange and demand reactions in Vibrio cholerae O395
Subsystem of Vibrio cholerae O395 (ModelSEED/ProjectNotebooks), a genome-scale metabolic model of Vibrio cholerae O395. It holds 132 reactions.

Boundary reactions, extracellular space, both ways: N-Acetyl-D-glucosamine; Ala-Gln; NH3; Amylotriose; Glycerol; Phenylpropanoate; Maltohexaose; L-methionine R-oxide; Sulfate; XAN; L-alanylglycine; CO2; Spermidine; Glycogen; Gly-Phe; Maltose; Molybdate; Deoxyguanosine; Ala-Leu; Ferrichrome; BET; Dextrin; Nicotinamide ribonucleotide; Cadaverine; 2-Oxobutyrate; Thyminose; gly-asn-L; H2S2O3; GLCN; gly-glu-L; Hg2+; L-Lactate; L-Lysine; Inosine; L-Isoleucine; Deoxyuridine; K+; D-Mannitol; L-Arginine; L-Leucine; Deoxycytidine; Vitamin B12r; met-L-ala-L; Phosphate; Thymidine; Uridine; D-Ribose; O2; L-Methionine S-oxide; L-Methionine; Adenosine; Urea; L-Proline; Putrescine; Nitrate; Gly-Leu; Pyruvate; Deoxyadenosine; D-glucose-6-phosphate; Glycine; Thiamin; Cl-; Ornithine; fe3; Cys-Gly; Tween 20; Succinate; (CH3)3NO; Formate; Neu5Ac; H2O; gly-pro-L; D-Lactate; beta-Methylglucoside; CELB; Taurine; Deoxyinosine; Gly-Tyr; Zn2+; L-Asparagine; D-Serine; GLUM; ala-L-glu-L; Cu2+; L-Valine; L-Glutamate; L-Tyrosine; Mg; Co2+; Cytidine; D-Mannose; Cd2+; Ala-His; TRHL; Palmitate; Acetate; (CH3)3N; D-Fructose; Myristic acid; ala-L-Thr-L; 4-Hydroxy-benzylalcohol; ala-L-asp-L; D-Glucose; Pb; Glycerol-3-phosphate; Gly-Gln; L-Threonine; ocdca; Na+; Choline; Galactose; Gly-Met; Ca2+; HYXN; D-fructose-6-phosphate; Fumarate; Fe2+; 5-Methylthio-D-ribose; Cbl; L-Malate; Gly-Cys; H+; gly-asp-L; Sucrose; Mn2+; D-Methionine; Tween 80; L-Aspartate; L-Serine; L-Tryptophan; Vitamin B12.

Boundary reactions, cytosol, both ways: Biomass.